# Starch and sucrose metabolism - Rhodopseudomonas palustris HaA2
KEGG pathway rpb00500
Organism: Rhodopseudomonas palustris HaA2 (Prokaryotes > Bacteria > Alphaproteobacteria > Rhodopseudomonas)
Derived from the reference map by orthology, which does not show that the pathway is active here.
Class: Metabolism > Carbohydrate metabolism

## Trehalose biosynthesis, D-glucose-1P => trehalose (module M00565, complete in this genome)
1. D-Glucose 1-phosphate => ADP-glucose. ATP + D-Glucose 1-phosphate <=> Diphosphate + ADP-glucose (R00948, EC 2.7.7.27). Catalysed by glucose-1-phosphate adenylyltransferase: RPB_0442.
2. ADP-glucose => Amylose. ADP-glucose + Amylose <=> ADP + Amylose (R02421, EC 2.4.1.21). Catalysed by starch synthase: RPB_0441.
3. Amylose <=> Starch (R02110, EC 2.4.1.18). Catalysed by 1,4-alpha-glucan branching enzyme: RPB_1882.
4. Starch => Maltodextrin. Starch + n H2O <=> (n+1) Maltodextrin (R11261, EC 3.2.1.68). Catalysed by isoamylase: RPB_1881, RPB_2254.
5. Maltodextrin <=> 1-alpha-D-[(1->4)-alpha-D-Glucosyl](n-1)-alpha-D-glucopyranoside (R01824, EC 5.4.99.15). Catalysed by (1->4)-alpha-D-glucan 1-alpha-D-glucosylmutase: RPB_1879.
6. 1-alpha-D-[(1->4)-alpha-D-Glucosyl](n-1)-alpha-D-glucopyranoside => alpha,alpha-Trehalose. 1-alpha-D-[(1->4)-alpha-D-Glucosyl](n-1)-alpha-D-glucopyranoside + H2O <=> alpha,alpha-Trehalose + Maltodextrin (R11256, EC 3.2.1.141). Catalysed by maltooligosyltrehalose trehalohydrolase: RPB_1880.

## Glycogen degradation, glycogen => glucose-6P (module M00855, partly present)
1. Starch => D-Glucose 1-phosphate. Starch + Orthophosphate <=> Amylose + D-Glucose 1-phosphate (R02111, EC 2.4.1.1). Catalysed by glycogen phosphorylase: RPB_0844; 4-alpha-glucanotransferase: RPB_1885.
2. D-Glucose 1-phosphate <=> D-Glucose 6-phosphate (R08639, EC 5.4.2.2). Catalysed by phosphoglucomutase: RPB_4039; phosphomannomutase / phosphoglucomutase: RPB_1523.

## Further reactions
* D-Glucose 1-phosphate => UDP-glucose. UTP + D-Glucose 1-phosphate <=> Diphosphate + UDP-glucose (R00289, EC 2.7.7.9). Catalysed by UTP--glucose-1-phosphate uridylyltransferase: RPB_4535.
* D-Glucose 6-phosphate <=> D-Fructose 6-phosphate (R00771, EC 5.3.1.9). Catalysed by transaldolase / glucose-6-phosphate isomerase: RPB_1892.
* UDP-glucose + D-Glucose 6-phosphate => alpha,alpha'-Trehalose 6-phosphate. UDP-glucose + alpha-D-Glucose 6-phosphate <=> UDP + alpha,alpha'-Trehalose 6-phosphate (R02737, EC 2.4.1.15). Catalysed by trehalose 6-phosphate synthase: RPB_0917, RPB_1021.
* alpha,alpha'-Trehalose 6-phosphate => alpha,alpha-Trehalose. alpha,alpha'-Trehalose 6-phosphate + H2O <=> alpha,alpha-Trehalose + Orthophosphate (R02778, EC 3.1.3.12). Catalysed by trehalose 6-phosphate phosphatase: RPB_0916.
* alpha-Maltose 1-phosphate => Amylose. alpha-Maltose 1-phosphate + Amylose(n) <=> Orthophosphate + Amylose(n+2) (R09994, EC 2.4.99.16). Catalysed by starch synthase (maltosyl-transferring): RPB_1884.
* Cellobiose => D-Glucose. Cellobiose + H2O <=> 2 D-Glucose (R00306, EC 3.2.1.21). Catalysed by beta-glucosidase: RPB_3627.
* Cellulose => Cellodextrin. Cellulose + H2O <=> Cellulose + Cellodextrin (R11307, EC 3.2.1.4). Catalysed by endoglucanase: RPB_1010.
* Cellodextrin => Cellobiose + D-Glucose. Cellodextrin + (n-2) H2O <=> (n-2) D-Glucose + Cellobiose (R02887, EC 3.2.1.21). Catalysed by beta-glucosidase: RPB_3627.
* Cellodextrin <=> Cellobiose (R11308, EC 3.2.1.4). Catalysed by endoglucanase: RPB_1010.
* Starch <=> Dextrin + Maltose (R02112, EC 3.2.1.1). Catalysed by maltose alpha-D-glucosyltransferase / alpha-amylase: RPB_1883.
* Maltose => D-Glucose. Maltose + H2O <=> 2 D-Glucose (R00028, EC 3.2.1.20). Catalysed by alpha-glucosidase: RPB_0810.
* Maltose <=> alpha,alpha-Trehalose (R01557, EC 5.4.99.16). Catalysed by maltose alpha-D-glucosyltransferase / alpha-amylase: RPB_1883.
* Maltose => D-Glucose + Amylose. Amylose + n D-Glucose <=> n Maltose (R05196, EC 2.4.1.25). Catalysed by 4-alpha-glucanotransferase: RPB_1885.
* Maltodextrin => Maltose. Maltodextrin + H2O <=> Maltose (R11262, EC 3.2.1.1). Catalysed by maltose alpha-D-glucosyltransferase / alpha-amylase: RPB_1883.
* Sucrose => D-Glucose + D-Fructose. Sucrose + H2O <=> D-Fructose + D-Glucose (R00801, EC 3.2.1.20). Catalysed by alpha-glucosidase: RPB_0810.
* beta-D-Glucoside => D-Glucose. beta-D-Glucoside + H2O <=> D-Glucose + ROH (R03527, EC 3.2.1.21). Catalysed by beta-glucosidase: RPB_3627.

## Modules complete in this genome
* Trehalose biosynthesis, D-glucose-1P => trehalose (M00565)
* Glycogen biosynthesis, glucose-1P => glycogen/starch (M00854)
